A KEGG organism pathway
Organism: Acinetobacter baumannii AC29 (Prokaryotes > Bacteria > other Gammaproteobacteria > Acinetobacter)
Projected from a reference pathway through KEGG orthologs, so not all of it need apply to this organism.

Reaction sequence 1 (genes listed for only part of it):
(1) Sulfate => Adenylyl sulfate. ATP + Sulfate <=> Diphosphate + Adenylyl sulfate (R00529, EC 2.7.7.4). Catalysed by sulfate adenylyltransferase subunit 1: cysN (BL01_14315); sulfate adenylyltransferase subunit 2: BL01_14320.
(2) Adenylyl sulfate => 3'-Phosphoadenylyl sulfate. Reaction R00509. No gene is listed for this step.
(3) 3'-Phosphoadenylyl sulfate => Sulfite. Thioredoxin + 3'-Phosphoadenylyl sulfate <=> Thioredoxin disulfide + Sulfite + Adenosine 3',5'-bisphosphate (R02021, EC 1.8.4.8). Catalysed by phosphoadenosine phosphosulfate reductase: BL01_05450.
(4) Sulfite => Hydrogen sulfide. Hydrogen sulfide + 3 NADP+ + 3 H2O <=> Sulfite + 3 NADPH + 3 H+ (R00858, EC 1.8.1.2). Catalysed by sulfite reductase (NADPH) flavoprotein alpha-component: BL01_13995; sulfite reductase (NADPH) hemoprotein beta-component: BL01_10550.

Further reactions:
- Hydrogen sulfide => L-Cysteine. O-Acetyl-L-serine + Hydrogen sulfide <=> L-Cysteine + Acetate (R00897, EC 2.5.1.47). Catalysed by cysteine synthase: BL01_15800.

The pathway described above: Sulfur cycle - Acinetobacter baumannii AC29
KEGG pathway abw01320
Class: Pathway map

Modules complete in this genome:
- Cysteine biosynthesis, serine => cysteine (M00021)
